One subsystem of Path2Models BMID000000142617, a genome-scale metabolic model of Roseburia intestinalis M50/1: 24 reactions and 25 genes.
The model assigns no subsystems; reactions are grouped by the KEGG pathway of their KEGG reaction, so a group may be only a fragment of its pathway. Arrows are two-way because the pipeline did not curate directions.

1. 10-Formyltetrahydrofolate:L-methionyl-tRNA N-formyltransferase, EC 2.1.2.9
   (6S)-5,6,7,8-tetrahydrofolate + N-formylmethionyl-tRNA(fMet) ⇌ 10-formyltetrahydrofolate(2-) + Met-tRNA(Met)  (intracellular)
   Genes: ROI_28130

2. L-Methionine:tRNAMet ligase (AMP-forming), EC 6.1.1.10
   H(+) + diphosphate(3-) + AMP + Met-tRNA(Met) ⇌ ATP + L-methionine zwitterion + tRNA(Met)  (intracellular)
   Genes: ROI_40610

3. L-Cysteine:tRNA(Cys) ligase (AMP-forming), EC 6.1.1.16
   H(+) + ATP + L-cysteine zwitterion + tRNA(Cys) ⇌ diphosphate(3-) + AMP + L-cysteinyl-tRNA(Cys)  (intracellular)
   Genes: ROI_10240

4. L-glutamate:tRNA(Glu) ligase (AMP-forming), EC 6.1.1.17, 6.1.1.24
   ATP + L-glutamate + tRNA(Glu) ⇌ diphosphate(3-) + AMP + L-glutamyl-tRNA(Glu)  (intracellular)
   Genes: ROI_20740

5. Glu-tRNA(Gln):L-glutamine amido-ligase(ADP-forming), EC 6.3.5.7
   H2O + ATP + L-glutamine zwitterion + L-glutamyl-tRNA(Glu) ⇌ 2 H(+) + ADP + L-glutamate + Gln-tRNA(Gln) + phosphate  (intracellular)
   Genes: ROI_28510 or ROI_28520

6. L-Glutamine:tRNA(Gln) ligase (AMP-forming), EC 6.1.1.18
   H(+) + diphosphate(3-) + AMP + Gln-tRNA(Gln) ⇌ ATP + L-glutamine zwitterion + tRNA(Gln)  (intracellular)
   Genes: ROI_17780

7. Asp-tRNA(Asn):L-glutamine amido-ligase (ADP-forming), EC 6.3.5.6
   H2O + ATP + L-glutamine zwitterion + L-aspartyl-tRNA(Asn) ⇌ 2 H(+) + ADP + L-glutamate + Asn-tRNA(Asn) + phosphate  (intracellular)
   Genes: ROI_28510 or ROI_28520

8. L-Asparagine:tRNA(Asn) ligase (AMP-forming), EC 6.1.1.22
   H(+) + diphosphate(3-) + AMP + Asn-tRNA(Asn) ⇌ L-asparagine zwitterion + ATP + tRNA(Asn)  (intracellular)
   Genes: ROI_00710

9. L-Aspartate:tRNAAsp ligase (AMP-forming), EC 6.1.1.-, 6.1.1.23
   ATP + L-aspartate(1-) + tRNA(Asn) ⇌ diphosphate(3-) + AMP + L-aspartyl-tRNA(Asn)  (intracellular)
   Genes: ROI_28550

10. L-Aspartate:tRNA(Asp) ligase (AMP-forming), EC 6.1.1.12, 6.1.1.23
   ATP + L-aspartate(1-) + tRNA(Asp) ⇌ diphosphate(3-) + AMP + L-aspartyl-tRNA(Asn)  (intracellular)
   Genes: ROI_09900 or ROI_28550

11. L-Isoleucine:tRNA(Ile) ligase (AMP-forming), EC 6.1.1.5
   H(+) + diphosphate(3-) + AMP + L-isoleucyl-tRNA(Ile) ⇌ L-isoleucine zwitterion + ATP + tRNA(Ile)  (intracellular)
   Genes: ROI_00550

12. L-Histidine:tRNA(His) ligase (AMP-forming), EC 6.1.1.21
   H(+) + diphosphate(3-) + AMP + L-histidyl-tRNA(His) ⇌ L-histidine zwitterion + ATP + tRNA(His)  (intracellular)
   Genes: ROI_09890

13. L-Phenylalanine:tRNA(Ala) ligase (AMP-forming), EC 6.1.1.20
   H(+) + diphosphate(3-) + AMP + L-phenylalanyl-tRNA(Phe) ⇌ ATP + tRNA(Phe) + L-phenylalanine  (intracellular)
   Genes: ROI_22260 or ROI_22270

14. L-Arginine:tRNA(Arg) ligase (AMP-forming), EC 6.1.1.19
   2 H(+) + diphosphate(3-) + AMP + Arg-tRNA(Arg) ⇌ ATP + L-argininium(1+) + tRNA(Arg)  (intracellular)
   Genes: ROI_25590

15. glycine:tRNA(Gly) ligase (AMP-forming), EC 6.1.1.14
   H(+) + diphosphate(3-) + AMP + glycyl-tRNA(Gly) ⇌ glycine + ATP + tRNA(Gly)  (intracellular)
   Genes: ROI_13230

16. L-Serine:tRNA(Ser) ligase (AMP-forming), EC 6.1.1.11
   H(+) + diphosphate(3-) + AMP + L-seryl-tRNA(Ser) ⇌ ATP + L-serine + tRNA(Ser)  (intracellular)
   Genes: ROI_35710

17. L-serine:tRNASec ligase (AMP-forming), EC 6.1.1.11
   H(+) + ATP + L-serine + tRNA(Sec) ⇌ diphosphate(3-) + AMP + L-seryl-tRNA(Sec)  (intracellular)
   Genes: ROI_35710

18. L-Valine:tRNAVal ligase (AMP-forming), EC 6.1.1.9
   H(+) + diphosphate(3-) + AMP + L-valyl-tRNA(Val) ⇌ L-valine zwitterion + ATP + tRNA(Val)  (intracellular)
   Genes: ROI_29200

19. L-Lysine:tRNALys ligase (AMP-forming), EC 6.1.1.6
   H(+) + ATP + L-lysinium(1+) + MNXM95609 ⇌ diphosphate(3-) + AMP + L-lysyl-tRNA(Lys)  (intracellular)
   Genes: ROI_05620

20. L-Leucine:tRNA(Leu) ligase (AMP-forming), EC 6.1.1.4
   H(+) + diphosphate(3-) + AMP + Leu-tRNA(Leu) ⇌ L-leucine zwitterion + ATP + tRNA(Leu)  (intracellular)
   Genes: ROI_24380

21. L-Threonine:tRNA(Thr) ligase (AMP-forming), EC 6.1.1.3
   H(+) + diphosphate(3-) + AMP + L-threonyl-tRNA(Thr) ⇌ L-threonine zwitterion + ATP + tRNA(Thr)  (intracellular)
   Genes: ROI_34470

22. L-Tryptophan -tRNA(Trp) ligase (AMP-forming), EC 6.1.1.2
   H(+) + diphosphate(3-) + AMP + L-tryptophyl-tRNA(Trp) ⇌ ATP + tRNA(Trp) + L-tryptophan zwitterion  (intracellular)
   Genes: ROI_11090

23. L-Tyrosine:tRNA(Tyr) ligase (AMP-forming), EC 6.1.1.1
   H(+) + diphosphate(3-) + AMP + L-tyrosyl-tRNA(Tyr) ⇌ ATP + L-tyrosine zwitterion + tRNA(Tyr)  (intracellular)
   Genes: ROI_40090

24. L-proline:tRNA(Pro) ligase (AMP-forming), EC 6.1.1.15
   H(+) + diphosphate(3-) + AMP + L-prolyl-tRNA(Pro) ⇌ L-proline + ATP + tRNA(Pro)  (intracellular)
   Genes: ROI_15750 or ROI_19810

Subsystem: Aminoacyl-tRNA biosynthesis